Alanine and Aspartate Metabolism in Granulicatella elegans ATCC 700633
Subsystem of EMBL GEMs Granulicatella elegans ATCC 700633, a genome-scale metabolic model of Granulicatella elegans ATCC 700633. It holds 5 reactions and 4 genes.
The model file names no subsystems; reactions are grouped by the subsystem or pathway that their identifiers have in BiGG, VMH, KEGG or MetaCyc, so a group may be only a fragment of its pathway.

reaction | equation | compartment | EC | gene rule | PMID
ALAR: Alanine racemase | L-Alanine <=> D-Alanine | cytosol | 5.1.1.1 | WP_006703556.1 | -
ALATA_L: L-alanine transaminase | 2-Oxoglutarate + L-Alanine <=> L-Glutamate + Pyruvate | cytosol | 2.6.1.2 | - | -
ASPTA: Aspartate transaminase | 2-Oxoglutarate + L-Aspartate <=> L-Glutamate + Oxaloacetate | cytosol | 2.6.1.1 | WP_006702432.1 or WP_006703769.1 | -
ASPTA6: E L-alanine-alpha-keto acid aminotransferase | L-Alanine + Oxaloacetate <=> L-Aspartate + Pyruvate | cytosol | 2.6.1.12 | - | -
ASNN: L-asparaginase | L-Asparagine + H2O => L-Aspartate + Ammonium | cytosol | 3.5.1.38 | WP_006703700.1 | -

Genes: WP_006703556.1, WP_006703700.1, WP_006702432.1, WP_006703769.1